Cardiolipin Biosynthesis CL(i-12:0/i-12:0/i-14:0/i-15:0) (SMP0051215, PW052123)

Organism: Homo sapiens
Category: Disease

Summary:
Cardiolipin (CL) is an important component of the inner mitochondrial membrane where it constitutes about 20% of the total lipid composition. It is essential for the optimal function of numerous enzymes that are involved in mitochondrial energy metabolism. (Wikipedia) Cardiolipin biosynthesis occurs mainly in the mitochondria, but there also exists an alternative synthesis route for CDP-diacylglycerol that takes place in the endoplasmic reticulum. This second route may supplement this pathway. All membrane-localized enzymes are coloured dark green in the image. First, dihydroxyacetone phosphate (or glycerone phosphate) from glycolysis is used by the cytosolic enzyme glycerol-3-phosphate dehydrogenase [NAD(+)] to synthesize sn-glycerol 3-phosphate. Second, the mitochondrial outer membrane enzyme glycerol-3-phosphate acyltransferase esterifies an acyl-group to the sn-1 position of sn-glycerol 3-phosphate to form 1-acyl-sn-glycerol 3-phosphate (lysophosphatidic acid or LPA). Third, the enzyme 1-acyl-sn-glycerol-3-phosphate acyltransferase converts LPA into phosphatidic acid (PA or 1,2-diacyl-sn-glycerol 3-phosphate) by esterifying an acyl-group to the sn-2 position of the glycerol backbone. PA is then transferred to the inner mitochondrial membrane to continue cardiolipin synthesis. Fourth, magnesium-dependent phosphatidate cytidylyltransferase catalyzes the conversion of PA into CDP-diacylglycerol. Fifth, CDP-diacylglycerol--glycerol-3-phosphate 3-phosphatidyltransferase synthesizes phosphatidylglycerophosphate (PGP). Sixth, phosphatidylglycerophosphatase and protein-tyrosine phosphatase dephosphorylates PGP to form phosphatidylglycerol (PG). Last, cardiolipin synthase catalyzes the synthesis of cardiolipin by transferring a phosphatidyl group from a second CDP-diacylglycerol to PG. It requires a divalent metal cation cofactor. Newly synthesized cardiolipins undergo remodeling, a process carried out by the enzyme tafazzin. A mutated tafazzin gene disrupts this post-synthetic remodeling and causes Barth syndrome (BTHS), an X-linked human disease (PMID: 16973164). BTHS patients seem to lack acyl specificity and consequently, many potential cardiolipin species can exist (PMID: 16226238).

Steps:
1. NADH + Dihydroxyacetone phosphate + Hydrogen Ion => NAD + Glycerol 3-phosphate; catalysed by Glycerol-3-phosphate dehydrogenase [NAD(+)], cytoplasmic (GPD1)
2. Isododecanoyl-CoA + Glycerol 3-phosphate => Coenzyme A + LPA(i-12:0/0:0); catalysed by Glycerol-3-phosphate acyltransferase 1, mitochondrial (GPAM)
3. LPA(i-12:0/0:0) + Isododecanoyl-CoA => Coenzyme A + PA(i-12:0/i-12:0); catalysed by 1-acyl-sn-glycerol-3-phosphate acyltransferase epsilon (AGPAT5)
4. PA(i-12:0/i-12:0) + Cytidine triphosphate => Pyrophosphate + CDP-DG(i-12:0/i-12:0); catalysed by Phosphatidate cytidylyltransferase 2 (CDS2); EC 2.7.7.41
5. CDP-DG(i-12:0/i-12:0) + Glycerol 3-phosphate => Cytidine monophosphate + PGP(i-12:0/i-12:0); catalysed by CDP-diacylglycerol--glycerol-3-phosphate 3-phosphatidyltransferase, mitochondrial (PGS1); EC 2.7.8.5
6. Water + PGP(i-12:0/i-12:0) => PG(i-12:0/i-12:0) + Phosphate; catalysed by Phosphatidylglycerophosphatase and protein-tyrosine phosphatase 1 (PTPMT1)
7. PG(i-12:0/i-12:0) + CDP-DG(i-14:0/i-15:0) => Cytidine monophosphate + CL(i-12:0/i-12:0/i-14:0/i-15:0); catalysed by Cardiolipin synthase (CRLS1)

Linked pathways:
Glycolysis via Dihydroxyacetone phosphate

Proteins:
Phosphatidate cytidylyltransferase 2 (CDS2, O95674); Cardiolipin synthase (CRLS1, Q9UJA2); CDP-diacylglycerol--glycerol-3-phosphate 3-phosphatidyltransferase, mitochondrial (PGS1, Q32NB8); Glycerol-3-phosphate acyltransferase 1, mitochondrial (GPAM, Q9HCL2); Glycerol-3-phosphate dehydrogenase [NAD(+)], cytoplasmic (GPD1, P21695); Phosphatidylglycerophosphatase and protein-tyrosine phosphatase 1 (PTPMT1, Q8WUK0); 1-acyl-sn-glycerol-3-phosphate acyltransferase epsilon (AGPAT5, Q9NUQ2)

Metabolites:
CDP-DG(i-12:0/i-12:0); CDP-DG(i-14:0/i-15:0); CL(i-12:0/i-12:0/i-14:0/i-15:0); Coenzyme A; Cytidine monophosphate; Cytidine triphosphate; Dihydroxyacetone phosphate; Glycerol 3-phosphate; Hydrogen Ion; Isododecanoyl-CoA; LPA(i-12:0/0:0); NAD; NADH; PA(i-12:0/i-12:0); PG(i-12:0/i-12:0); PGP(i-12:0/i-12:0); Phosphate; Pyrophosphate; Water

References:
PMID 16678169, PMID 21173190, PMID 22409430, PMID 18238778, PMID 16460752, PMID 24549054, PMID 7772607, PMID 14702039, PMID 17974005